One subsystem of AGORA2 Helicobacter pylori NQ4044, a genome-scale metabolic model of Helicobacter pylori NQ4044, version 2.01: 3 reactions and 1 gene.
Reactions are grouped by the subsystem they have in other AGORA2 strains.

reaction | equation | compartment | EC | gene rule | PMID
7alpha,12alpha-dihydroxy-3-oxochol-4-enoate hydro-lyase | 7alpha,12alpha-Dihydroxy-3-oxochol-4-enoate <-> H2O + 12alpha-Hydroxy-3-oxochola-4,6-dienoate | cytoplasm | - | WP_000955618.1 | -
Glycodeoxycholate hydrolysis by bile salt hydrolase (EC 3.5.1.24), periplasmatic | Glycodeoxycholic Acid + H2O -> deoxycholic acid + Glycine + H+ | periplasm | - | - | -
Taurodeoxycholate hydrolysis by bile salt hydrolase (EC 3.5.1.24), periplasmatic | H2O + Taurodeoxycholic acid -> deoxycholic acid + Taurine | periplasm | - | - | -

Subsystem: Bile acid metabolism